Pyrimidine metabolism in Pseudoflavonifractor sp. An176
Subsystem of 1965572.0 (lanl/friendlyNets), a genome-scale metabolic model of Pseudoflavonifractor sp. An176. It holds 46 reactions and 31 genes.
The model file names no subsystems; reactions are grouped by the subsystem or pathway that their identifiers have in BiGG, VMH, KEGG or MetaCyc, so a group may be only a fragment of its pathway.

reaction | equation | compartment | EC | gene rule | PMID
rxn00364_c0: ATP:CMP phosphotransferase | ATP + CMP + H+ <-> ADP + CDP | cytosol | 2.7.4.14, 2.7.4.25 | WP_087229474.1 or WP_242954854.1 | -
rxn00409_c0: ATP:CDP phosphotransferase | ATP + CDP -> ADP + CTP | cytosol | 2.7.4.6 | - | -
rxn05235_c0: 2'-Deoxyuridine 5'-triphosphate:oxydized-thioredoxin 2'-oxidoreductase | trdrd + CTP -> trdox + H2O + dCTP | cytosol | 1.17.4.2 | WP_087234501.1 or WP_242954927.1 | -
rxn01705_c0: dCTP:cytidine 5'-phosphotransferase | dCTP + Cytidine <-> CMP + H+ + dCDP | cytosol | 2.7.1.48 | WP_087233165.1 | -
rxn01219_c0: ATP:dCMP phosphotransferase | dCMP + ATP + H+ <-> dCDP + ADP | cytosol | 2.7.4.14, 2.7.4.25 | WP_087229474.1 or WP_242954854.1 | -
rxn01674_c0: dCTP:uridine 5'-phosphotransferase | Uridine + dCTP <-> H+ + UMP + dCDP | cytosol | 2.7.1.48 | WP_087233165.1 | -
rxn01129_c0: dATP:uridine 5'-phosphotransferase | dATP + Uridine <-> dADP + H+ + UMP | cytosol | 2.7.1.48 | WP_087233165.1 | -
rxn00708_c0: Uridine 5'-monophosphate phosphohydrolase | H2O + UMP -> Phosphate + Uridine | cytosol | 3.1.3.5 | WP_242954945.1 or WP_087230245.1 | -
rxn01516_c0: dTTP:uridine 5'-phosphotransferase | Uridine + TTP -> H+ + UMP + dTDP | cytosol | 2.7.1.48 | WP_087233165.1 | -
rxn01370_c0: dGTP:uridine 5'-phosphotransferase | dGTP + Uridine <-> H+ + UMP + dGDP | cytosol | 2.7.1.48 | WP_087233165.1 | -
rxn00119_c0: ATP:UMP phosphotransferase | ATP + H+ + UMP <-> ADP + UDP | cytosol | 2.7.4.14, 2.7.4.22, 2.7.4.4 | WP_087231804.1 | -
rxn01679_c0: dUTP:uridine 5'-phosphotransferase | Uridine + dUTP <-> H+ + UMP + dUDP | cytosol | 2.7.1.48 | WP_087233165.1 | -
rxn01706_c0: dUTP:cytidine 5'-phosphotransferase | dUTP + Cytidine <-> dUDP + CMP + H+ | cytosol | 2.7.1.48 | WP_087233165.1 | -
rxn01517_c0: ATP:dUMP phosphotransferase | ATP + H+ + dUMP <-> ADP + dUDP | cytosol | 2.7.4.4, 2.7.4.9 | WP_087232138.1 | -
rxn01510_c0: dGTP:cytidine 5'-phosphotransferase | dGTP + Cytidine <-> CMP + H+ + dGDP | cytosol | 2.7.1.48 | WP_087233165.1 | -
rxn01513_c0: ATP:dTMP phosphotransferase | ATP + H+ + dTMP <-> ADP + dTDP | cytosol | 2.7.4.12, 2.7.4.13, 2.7.4.9 | WP_087232138.1 | -
rxn00712_c0: UTP:uridine 5'-phosphotransferase | UTP + Uridine -> UDP + H+ + UMP | cytosol | 2.7.1.48 | WP_087233165.1 | -
rxn01366_c0: Uridine:phosphate alpha-D-ribosyltransferase | Phosphate + Uridine <-> Uracil + Ribose 1-phosphate | cytosol | 2.4.2.2, 2.4.2.3 | WP_002578723.1 or WP_087228805.1 | -
rxn00711_c0: UMP:diphosphate phospho-alpha-D-ribosyltransferase | Uracil + PRPP -> PPi + H+ + UMP | cytosol | 2.4.2.9 | WP_087228874.1 | -
rxn01799_c0: deoxyuridine:orthophosphate 2-deoxy-D-ribosyltransferase | Phosphate + Deoxyuridine <-> Uracil + deoxyribose-1-phosphate | cytosol | 2.4.2.1, 2.4.2.23, 2.4.2.3 | WP_087234423.1 | -
rxn01128_c0: dATP:cytidine 5'-phosphotransferase | dATP + Cytidine <-> CMP + H+ + dADP | cytosol | 2.7.1.48 | WP_087233165.1 | -
rxn05289_c0: NADPH:oxidized-thioredoxin oxidoreductase | NADPH + H+ + trdox <-> NADP + trdrd | cytosol | 1.6.4.5, 1.8.1.9 | WP_087231710.1 or WP_087233811.1 or WP_087231907.1 | -
rxn05236_c0: 2'-Deoxyuridine 5'-triphosphate:oxydized-thioredoxin 2'-oxidoreductase | UTP + trdrd -> H2O + dUTP + trdox | cytosol | 1.17.4.2 | WP_087234501.1 or WP_242954927.1 | -
rxn01519_c0: dUTP nucleotidohydrolase | H2O + dUTP -> PPi + 2 H+ + dUMP | cytosol | 3.6.1.19, 3.6.1.23 | WP_087234497.1 | -
rxn01521_c0: 2'-Deoxyuridine 5'-monophosphate phosphohydrolase | H2O + dUMP -> Phosphate + Deoxyuridine | cytosol | 3.1.3.5 | WP_242954945.1 or WP_087230245.1 | -
rxn00367_c0: CTP diphosphohydrolase (diphosphate-forming) | H2O + CTP -> PPi + CMP + 2 H+ | cytosol | 3.6.1.-, 3.6.1.65, 3.6.1.8 | WP_087234417.1 | -
rxn01218_c0: 2'-Deoxycytidine 5'-monophosphate phosphohydrolase | H2O + dCMP -> Deoxycytidine + Phosphate | cytosol | 3.1.3.-, 3.1.3.5 | WP_242954945.1 or WP_087230245.1 | -
rxn01800_c0: Deoxycytidine aminohydrolase | H2O + H+ + Deoxycytidine -> Deoxyuridine + NH3 | cytosol | 3.5.4.14, 3.5.4.5 | WP_087231721.1 | -
rxn00717_c0: Cytosine aminohydrolase | Cytosine + H2O + H+ -> Uracil + NH3 | cytosol | 3.5.4.1 | WP_087230921.1 | -
rxn01217_c0: dCMP aminohydrolase | H2O + H+ + dCMP -> dUMP + NH3 | cytosol | 3.5.4.12 | WP_087230562.1 | -
rxn01465_c0: (S)-Dihydroorotate amidohydrolase | S-Dihydroorotate + H2O <-> N-Carbamoyl-L-aspartate + H+ | cytosol | 3.5.2.3 | WP_087229743.1 | -
rxn00363_c0: Cytidine-5'-monophosphate phosphohydrolase | H2O + CMP -> Phosphate + Cytidine | cytosol | 3.1.3.5, 3.1.3.91 | WP_242954945.1 or WP_087230245.1 | -
rxn01515_c0: dTTP:cytidine 5'-phosphotransferase | TTP + Cytidine -> CMP + H+ + dTDP | cytosol | 2.7.1.48 | WP_087233165.1 | -
rxn01368_c0: Cytidine aminohydrolase | H2O + H+ + Cytidine -> NH3 + Uridine | cytosol | 3.5.4.5 | WP_087231721.1 | -
rxn01145_c0: Thymidylate 5'-phosphohydrolase | dTMP + H2O -> Thymidine + Phosphate | cytosol | 3.1.3.35, 3.1.3.5 | WP_242954945.1 or WP_087230245.1 | -
rxn01025_c0: 5-Methylcytosine aminohydrolase | 5-Methylcytosine + H2O + H+ -> Thymine + NH3 | cytosol | 3.5.4.1 | WP_087230921.1 | -
rxn00714_c0: P1,P4-bis(5'-uridyl)-tetraphosphate uridylohydrolase | UppppU + H2O -> UTP + H+ + UMP | cytosol | 3.6.1.17 | WP_087233421.1 | -
rxn00463_c0: Uridine triphosphate pyrophosphohydrolase | H2O + UTP -> PPi + 2 H+ + UMP | cytosol | 3.6.1.19, 3.6.1.8 | WP_087234417.1 | -
rxn00412_c0: UTP:L-glutamine amido-ligase (ADP-forming) | H2O + ATP + L-Glutamine + UTP -> ADP + Phosphate + L-Glutamate + CTP + 2 H+ | cytosol | 6.3.4.2 | WP_087232166.1 | -
rxn00410_c0: UTP:ammonia ligase(ADP-forming) | ATP + NH3 + UTP -> ADP + Phosphate + CTP + 2 H+ | cytosol | 6.3.4.2 | WP_087232166.1 | -
rxn00414_c0: hydrogen-carbonate:L-glutamine amido-ligase (ADP-forming, carbamate-phosphorylating) | H2O + 2 ATP + L-Glutamine + H2CO3 -> 2 ADP + Phosphate + L-Glutamate + 2 H+ + Carbamoylphosphate | cytosol | 6.3.5.5 | WP_087228859.1 and WP_204210502.1 | -
rxn01018_c0: Carbamoyl-phosphate:L-aspartate carbamoyltransferase | L-Aspartate + Carbamoylphosphate -> Phosphate + H+ + N-Carbamoyl-L-aspartate | cytosol | 2.1.3.2 | WP_087232776.1 | -
rxn01361_c0: (S)-dihydroorotate:NAD+ oxidoreductase | NAD + S-Dihydroorotate <-> NADH + H+ + Orotate | cytosol | 1.3.1.14, 1.3.3.2 | WP_087229736.1 or WP_087229733.1 | -
rxn01362_c0: Orotidine-5'-phosphate:diphosphate phospho-alpha-D-ribosyl-transferase | Orotate + PRPP -> PPi + H+ + Orotidylic acid | cytosol | 2.4.2.10 | WP_087230972.1 | -
rxn00710_c0: orotidine-5'-phosphate carboxy-lyase (UMP-forming) | Orotidylic acid + H+ -> UMP + CO2 | cytosol | 4.1.1.23 | WP_087229740.1 | -
rxn00117_c0: ATP:UDP phosphotransferase | ATP + UDP -> ADP + UTP | cytosol | 2.7.4.6 | - | -

Genes: WP_087229474.1, WP_242954854.1, WP_087233165.1, WP_242954945.1, WP_087230245.1, WP_087234501.1, WP_242954927.1, WP_087229740.1, WP_087230921.1, WP_087230562.1, WP_087230972.1, WP_087229743.1, WP_087234417.1, WP_087228874.1, WP_087232166.1, WP_087232776.1, WP_087233421.1, WP_087228859.1, WP_204210502.1, WP_002578723.1, WP_087228805.1, WP_087229736.1, WP_087229733.1, WP_087232138.1, WP_087231721.1, WP_087231804.1, WP_087234423.1, WP_087234497.1, WP_087231710.1, WP_087233811.1, WP_087231907.1